# Metabolic pathways - Psilocybe cubensis (magic mushroom) (part 2 of 7)
KEGG pathway pcub01100
Organism: Psilocybe cubensis (magic mushroom) (Eukaryotes > Fungi > Basidiomycetes > Agaricomycetes)
Genes are placed on KEGG's reference pathway by orthology. The organism may not use every step.
Only part of this genome's gene assignments is listed here.

Psilocybin biosynthesis, tryptophan => psilocybin (module M00962, complete in this genome)
Step 5: Baeocystin <=> Psilocybin. S-Adenosyl-L-methionine + Baeocystin <=> S-Adenosyl-L-homocysteine + Psilocybin (R11936, EC 2.1.1.345). Catalysed by psilocybin synthase: JR316_0010788.
Step 6: Psilocybin => Psilocin. Reaction R12142.
Step 7: Psilocin <=> Psilocybin. ATP + Psilocin <=> ADP + Psilocybin (R08480, EC 2.7.1.222). Catalysed by 4-hydroxytryptamine kinase: JR316_0010785.

Ornithine biosynthesis, glutamate => ornithine (module M00028, complete in this genome)
Step 1: L-Glutamate <=> N-Acetyl-L-glutamate. Acetyl-CoA + L-Glutamate <=> CoA + N-Acetyl-L-glutamate (R00259, EC 2.3.1.1). Catalysed by glutamate N-acetyltransferase / amino-acid N-acetyltransferase: JR316_0008462.
Step 2: N-Acetyl-L-glutamate <=> N-Acetyl-L-glutamate 5-phosphate. ATP + N-Acetyl-L-glutamate <=> ADP + N-Acetyl-L-glutamate 5-phosphate (R02649, EC 2.7.2.8). Catalysed by N-acetyl-gamma-glutamyl-phosphate reductase / acetylglutamate kinase: JR316_0011690.
Step 3: N-Acetyl-L-glutamate 5-phosphate <=> N-Acetyl-L-glutamate 5-semialdehyde. N-Acetyl-L-glutamate 5-semialdehyde + Orthophosphate + NADP+ <=> N-Acetyl-L-glutamate 5-phosphate + NADPH + H+ (R03443, EC 1.2.1.38). Catalysed by N-acetyl-gamma-glutamyl-phosphate reductase / acetylglutamate kinase: JR316_0011690.
Step 4: N-Acetyl-L-glutamate 5-semialdehyde <=> N-Acetylornithine. N-Acetylornithine + 2-Oxoglutarate <=> N-Acetyl-L-glutamate 5-semialdehyde + L-Glutamate (R02283, EC 2.6.1.11). Catalysed by acetylornithine aminotransferase: JR316_0004694.
Step 5: N-Acetylornithine <=> L-Ornithine. N-Acetylornithine + L-Glutamate <=> L-Ornithine + N-Acetyl-L-glutamate (R02282, EC 2.3.1.35). Catalysed by glutamate N-acetyltransferase / amino-acid N-acetyltransferase: JR316_0008462.

Guanine ribonucleotide biosynthesis, IMP => GDP,GTP (module M00050, complete in this genome)
Step 1: IMP <=> Xanthosine 5'-phosphate. IMP + NAD+ + H2O <=> Xanthosine 5'-phosphate + NADH + H+ (R01130, EC 1.1.1.205). Catalysed by IMP dehydrogenase: JR316_0010932.
Step 2: Xanthosine 5'-phosphate <=> GMP. ATP + Xanthosine 5'-phosphate + Ammonia <=> AMP + Diphosphate + GMP (R01230, EC 6.3.5.2). Catalysed by GMP synthase (glutamine-hydrolysing): JR316_0005624. Alternatively: ATP + Xanthosine 5'-phosphate + L-Glutamine + H2O <=> AMP + Diphosphate + GMP + L-Glutamate (R01231, EC 6.3.5.2). Catalysed by GMP synthase (glutamine-hydrolysing): JR316_0005624.
Step 3: GMP <=> GDP. ATP + GMP <=> ADP + GDP (R00332, EC 2.7.4.8). Catalysed by guanylate kinase: JR316_0008190.
Step 4: GDP <=> GTP. ATP + GDP <=> ADP + GTP (R00330, EC 2.7.4.6). Catalysed by nucleoside-diphosphate kinase: JR316_0003214.

Pyrimidine ribonucleotide biosynthesis, UMP => UDP/UTP,CDP/CTP (module M00052, complete in this genome)
Step 1: UMP <=> UDP. ATP + UMP <=> ADP + UDP (R00158, EC 2.7.4.14). Catalysed by UMP-CMP kinase: JR316_0003291.
Step 2: UDP <=> UTP. ATP + UDP <=> ADP + UTP (R00156, EC 2.7.4.6). Catalysed by nucleoside-diphosphate kinase: JR316_0003214.
Step 3: UTP <=> CTP. ATP + UTP + Ammonia <=> ADP + Orthophosphate + CTP (R00571, EC 6.3.4.2). Catalysed by CTP synthase: JR316_0009709. Alternatively: ATP + UTP + L-Glutamine + H2O <=> ADP + Orthophosphate + CTP + L-Glutamate (R00573, EC 6.3.4.2). Catalysed by CTP synthase: JR316_0009709.
Step 4: CTP <=> CDP. ATP + CDP <=> ADP + CTP (R00570, EC 2.7.4.6). Catalysed by nucleoside-diphosphate kinase: JR316_0003214.

C1-unit interconversion, eukaryotes (module M00141, complete in this genome)
Step 1: Tetrahydrofolate <=> 5,10-Methylenetetrahydrofolate. 5,10-Methylenetetrahydrofolate + Glycine + H2O <=> Tetrahydrofolate + L-Serine (R00945, EC 2.1.2.1). Catalysed by glycine hydroxymethyltransferase: JR316_0010226.
Step 2: 5,10-Methylenetetrahydrofolate <=> 5,10-Methenyltetrahydrofolate. 5,10-Methylenetetrahydrofolate + NADP+ <=> 5,10-Methenyltetrahydrofolate + NADPH (R01220, EC 1.5.1.5). Catalysed by methylenetetrahydrofolate dehydrogenase (NADP+) / methenyltetrahydrofolate cyclohydrolase / formyltetrahydrofolate synthetase: JR316_0003739. Alternatively: 5,10-Methylenetetrahydrofolate + NAD+ <=> 5,10-Methenyltetrahydrofolate + NADH (R01218, EC 1.5.1.15). Catalysed by methylenetetrahydrofolate dehydrogenase (NAD+): JR316_0004465.
Step 3: 5,10-Methenyltetrahydrofolate <=> 10-Formyltetrahydrofolate. 5,10-Methenyltetrahydrofolate + H2O <=> 10-Formyltetrahydrofolate + H+ (R01655, EC 3.5.4.9). Catalysed by methylenetetrahydrofolate dehydrogenase (NADP+) / methenyltetrahydrofolate cyclohydrolase / formyltetrahydrofolate synthetase: JR316_0003739.
Step 4: 10-Formyltetrahydrofolate <=> Tetrahydrofolate. Tetrahydrofolate + Formate + ATP <=> ADP + Orthophosphate + 10-Formyltetrahydrofolate (R00943, EC 6.3.4.3). Catalysed by methylenetetrahydrofolate dehydrogenase (NADP+) / methenyltetrahydrofolate cyclohydrolase / formyltetrahydrofolate synthetase: JR316_0003739.

Biotin biosynthesis, pimeloyl-ACP/CoA => biotin (module M00123, complete in this genome)
Step 1: Pimeloyl-[acyl-carrier protein] <=> 8-Amino-7-oxononanoate. Pimeloyl-[acyl-carrier protein] + L-Alanine <=> 8-Amino-7-oxononanoate + Acyl-carrier protein + CO2 (R10124, EC 2.3.1.47). Catalysed by 8-amino-7-oxononanoate synthase: JR316_0006389.
Step 2: New starting compound: Pimeloyl-CoA <=> 8-Amino-7-oxononanoate. Pimeloyl-CoA + L-Alanine <=> 8-Amino-7-oxononanoate + CoA + CO2 (R03210, EC 2.3.1.47). Catalysed by 8-amino-7-oxononanoate synthase: JR316_0006389.
Step 3: 8-Amino-7-oxononanoate <=> 7,8-Diaminononanoate. S-Adenosyl-L-methionine + 8-Amino-7-oxononanoate <=> S-Adenosyl-4-methylthio-2-oxobutanoate + 7,8-Diaminononanoate (R03231, EC 2.6.1.62). Catalysed by bifunctional dethiobiotin synthetase / spermidine---8-amino-7-oxononanoate transaminase: JR316_0006218.
Step 4: 7,8-Diaminononanoate <=> Dethiobiotin. ATP + 7,8-Diaminononanoate + CO2 <=> ADP + Orthophosphate + Dethiobiotin (R03182, EC 6.3.3.3). Catalysed by bifunctional dethiobiotin synthetase / spermidine---8-amino-7-oxononanoate transaminase: JR316_0006218.
Step 5: Dethiobiotin <=> Biotin. Dethiobiotin + Sulfur donor + 2 S-Adenosyl-L-methionine + 2 e- + 2 H+ <=> Biotin + 2 L-Methionine + 2 5'-Deoxyadenosine (R01078, EC 2.8.1.6). Catalysed by biotin synthase: JR316_0001180.

GABA (gamma-Aminobutyrate) shunt (module M00027, complete in this genome)
Step 1: L-Glutamate <=> 4-Aminobutanoate. L-Glutamate <=> 4-Aminobutanoate + CO2 (R00261, EC 4.1.1.15). Catalysed by glutamate decarboxylase: JR316_0003203, JR316_0009921.
Step 2: 4-Aminobutanoate <=> Succinate semialdehyde. 4-Aminobutanoate + 2-Oxoglutarate <=> Succinate semialdehyde + L-Glutamate (R01648, EC 2.6.1.19). Catalysed by 4-aminobutyrate aminotransferase: JR316_0006516.
Step 3: Succinate semialdehyde <=> Succinate. Succinate semialdehyde + NAD+ + H2O <=> Succinate + NADH + H+ (R00713, EC 1.2.1.16). Catalysed by succinate-semialdehyde dehydrogenase / glutarate-semialdehyde dehydrogenase: JR316_0004395. Alternatively: Succinate semialdehyde + NADP+ + H2O <=> Succinate + NADPH + H+ (R00714, EC 1.2.1.16, 1.2.1.79). Catalysed by succinate-semialdehyde dehydrogenase / glutarate-semialdehyde dehydrogenase: JR316_0004395.

Adenine ribonucleotide biosynthesis, IMP => ADP,ATP (module M00049, complete in this genome)
Step 1: IMP <=> N6-(1,2-Dicarboxyethyl)-AMP. GTP + IMP + L-Aspartate <=> GDP + Orthophosphate + N6-(1,2-Dicarboxyethyl)-AMP (R01135, EC 6.3.4.4). Catalysed by adenylosuccinate synthase: JR316_0003990.
Step 2: N6-(1,2-Dicarboxyethyl)-AMP <=> AMP. N6-(1,2-Dicarboxyethyl)-AMP <=> Fumarate + AMP (R01083, EC 4.3.2.2). Catalysed by adenylosuccinate lyase: JR316_0011131.
Step 3: AMP => ADP. ATP + AMP <=> 2 ADP (R00127, EC 2.7.4.3). Catalysed by adenylate kinase: JR316_0003053; adenylate kinase: JR316_0000854. Alternatively: Nucleoside triphosphate + AMP <=> NDP + ADP (R00333, EC 2.7.4.10). Catalysed by nucleoside-triphosphate--adenylate kinase: JR316_0003827.
Step 4: ADP <=> ATP. ATP + NDP <=> ADP + Nucleoside triphosphate (R00331, EC 2.7.4.6). Catalysed by nucleoside-diphosphate kinase: JR316_0003214.

Glycine cleavage system (module M00621, complete in this genome)
Step 1: Glycine + Lipoylprotein <=> [Protein]-S8-aminomethyldihydrolipoyllysine + CO2 (R03425, EC 1.4.4.2). Catalysed by glycine cleavage system P protein (glycine dehydrogenase): JR316_0000573.
Step 2: [Protein]-S8-aminomethyldihydrolipoyllysine + Tetrahydrofolate <=> Dihydrolipoylprotein + 5,10-Methylenetetrahydrofolate + Ammonia (R04125, EC 2.1.2.10). Catalysed by glycine cleavage system T protein (aminomethyltransferase): JR316_0007718.
Step 3: Dihydrolipoylprotein <=> Lipoylprotein. Dihydrolipoylprotein + NAD+ <=> Lipoylprotein + NADH + H+ (R03815, EC 1.8.1.4). Catalysed by dihydrolipoyl dehydrogenase: JR316_0011840.
Step 4: From the substrate of step 2: Glycine + Tetrahydrofolate <=> Ammonia + 5,10-Methylenetetrahydrofolate. Glycine + Tetrahydrofolate + NAD+ <=> 5,10-Methylenetetrahydrofolate + Ammonia + CO2 + NADH + H+ (R01221, EC 1.4.1.27). Catalysed by glycine cleavage system P protein (glycine dehydrogenase): JR316_0000573; dihydrolipoyl dehydrogenase: JR316_0011840; glycine cleavage system T protein (aminomethyltransferase): JR316_0007718; glycine cleavage system H protein: JR316_0000935.

Galactose degradation, Leloir pathway, galactose => alpha-D-glucose-1P (module M00632, complete in this genome)
Step 1: D-Galactose <=> alpha-D-Galactose (R10619, EC 5.1.3.3). Catalysed by aldose 1-epimerase: JR316_0004486.
Step 2: alpha-D-Galactose <=> alpha-D-Galactose 1-phosphate. ATP + alpha-D-Galactose <=> ADP + alpha-D-Galactose 1-phosphate (R01092, EC 2.7.1.6). Catalysed by galactokinase: JR316_0005697.
Step 3: alpha-D-Galactose 1-phosphate + UDP-glucose <=> UDP-alpha-D-galactose + D-Glucose 1-phosphate. UDP-glucose + alpha-D-Galactose 1-phosphate <=> D-Glucose 1-phosphate + UDP-alpha-D-galactose (R00955, EC 2.7.7.12). Catalysed by UDPglucose--hexose-1-phosphate uridylyltransferase: JR316_0003330.
Step 4: UDP-alpha-D-galactose <=> UDP-glucose. UDP-glucose <=> UDP-alpha-D-galactose (R00291, EC 5.1.3.2). Catalysed by UDP-glucose 4-epimerase: JR316_0000465.

Leucine biosynthesis, 2-oxoisovalerate => 2-oxoisocaproate (module M00432, complete in this genome)
Step 1: 3-Methyl-2-oxobutanoic acid + Acetyl-CoA <=> alpha-Isopropylmalate. alpha-Isopropylmalate + CoA <=> Acetyl-CoA + 3-Methyl-2-oxobutanoic acid + H2O (R01213, EC 2.3.3.13). Catalysed by 2-isopropylmalate synthase: JR316_0003412.
Step 2: alpha-Isopropylmalate => (2R,3S)-3-Isopropylmalate. alpha-Isopropylmalate <=> 2-Isopropylmaleate + H2O (R03968, EC 4.2.1.33). Catalysed by 3-isopropylmalate dehydratase: JR316_0004972. Then: (2R,3S)-3-Isopropylmalate <=> 2-Isopropylmaleate + H2O (R04001, EC 4.2.1.33). Catalysed by 3-isopropylmalate dehydratase: JR316_0004972.
Step 3: (2R,3S)-3-Isopropylmalate <=> 4-Methyl-2-oxopentanoate. (2R,3S)-3-Isopropylmalate + NAD+ <=> (2S)-2-Isopropyl-3-oxosuccinate + NADH + H+ (R04426, EC 1.1.1.85). Catalysed by 3-isopropylmalate dehydrogenase: JR316_0004650. Then: 4-Methyl-2-oxopentanoate + CO2 <=> (2S)-2-Isopropyl-3-oxosuccinate (R01652). Non-enzymatic.

Ceramide biosynthesis (module M00094, complete in this genome)
Step 1: Palmitoyl-CoA + L-Serine <=> 3-Dehydrosphinganine. Palmitoyl-CoA + L-Serine <=> 3-Dehydrosphinganine + CoA + CO2 (R01281, EC 2.3.1.50). Catalysed by serine palmitoyltransferase: JR316_0012993, JR316_0013052.
Step 2: 3-Dehydrosphinganine <=> Sphinganine. Sphinganine + NADP+ <=> 3-Dehydrosphinganine + NADPH + H+ (R02978, EC 1.1.1.102). Catalysed by 3-dehydrosphinganine reductase: JR316_0010450.
Step 3: Sphinganine <=> Dihydroceramide. Acyl-CoA + Sphinganine <=> CoA + Dihydroceramide (R06517, EC 2.3.1.297). Catalysed by very-long-chain ceramide synthase: JR316_0004839.
Step 4: Dihydroceramide <=> N-Acylsphingosine. Dihydroceramide + 2 Ferrocytochrome b5 + Oxygen + 2 H+ <=> N-Acylsphingosine + 2 Ferricytochrome b5 + 2 H2O (R06519, EC 1.14.19.17). Catalysed by sphingolipid 4-desaturase/C4-monooxygenase: JR316_0009700.

UDP-GlcNAc biosynthesis, eukaryotes, Fru-6P => UDP-GlcNAc (module M00892, complete in this genome)
Step 1: D-Fructose 6-phosphate <=> D-Glucosamine 6-phosphate. L-Glutamine + D-Fructose 6-phosphate <=> L-Glutamate + D-Glucosamine 6-phosphate (R00768, EC 2.6.1.16). Catalysed by glutamine---fructose-6-phosphate transaminase (isomerizing): JR316_0009192.
Step 2: D-Glucosamine 6-phosphate <=> N-Acetyl-D-glucosamine 6-phosphate. Acetyl-CoA + D-Glucosamine 6-phosphate <=> CoA + N-Acetyl-D-glucosamine 6-phosphate (R02058, EC 2.3.1.4). Catalysed by glucosamine-phosphate N-acetyltransferase: JR316_0011376.
Step 3: N-Acetyl-D-glucosamine 6-phosphate <=> N-Acetyl-alpha-D-glucosamine 1-phosphate (R08193, EC 5.4.2.3). Catalysed by phosphoacetylglucosamine mutase: JR316_0001046.
Step 4: N-Acetyl-alpha-D-glucosamine 1-phosphate <=> UDP-N-acetyl-alpha-D-glucosamine. UTP + N-Acetyl-alpha-D-glucosamine 1-phosphate <=> Diphosphate + UDP-N-acetyl-alpha-D-glucosamine (R00416, EC 2.7.7.23). Catalysed by UDP-N-acetylglucosamine/UDP-N-acetylgalactosamine diphosphorylase: JR316_0000343.

Tyrosine biosynthesis, chorismate => HPP => tyrosine (module M00025, complete in this genome)
Step 1: Chorismate <=> Prephenate (R01715, EC 5.4.99.5). Catalysed by chorismate mutase: JR316_0006999.
Step 2: Prephenate <=> 3-(4-Hydroxyphenyl)pyruvate. Prephenate + NADP+ <=> 3-(4-Hydroxyphenyl)pyruvate + CO2 + NADPH + H+ (R01730, EC 1.3.1.13). Catalysed by prephenate dehydrogenase (NADP+): JR316_0012796, JR316_0012800.
Step 3: 3-(4-Hydroxyphenyl)pyruvate <=> L-Tyrosine. L-Tyrosine + 2-Oxoglutarate <=> 3-(4-Hydroxyphenyl)pyruvate + L-Glutamate (R00734, EC 2.6.1.1, 2.6.1.5, 2.6.1.57, 2.6.1.9). Catalysed by histidinol-phosphate aminotransferase: JR316_0009981; aromatic amino acid aminotransferase I / 2-aminoadipate transaminase: JR316_0005155; aspartate aminotransferase, cytoplasmic: JR316_0003721; aspartate aminotransferase, mitochondrial: JR316_0000950.

C10-C20 isoprenoid biosynthesis, non-plant eukaryotes (module M00367, complete in this genome)
Step 1: Dimethylallyl diphosphate + Isopentenyl diphosphate <=> Geranyl diphosphate. Dimethylallyl diphosphate + Isopentenyl diphosphate <=> Diphosphate + Geranyl diphosphate (R01658, EC 2.5.1.1). Catalysed by farnesyl diphosphate synthase: JR316_0008039; geranylgeranyl diphosphate synthase, type III: JR316_0013315, JR316_0013326.
Step 2: Geranyl diphosphate + Isopentenyl diphosphate <=> trans,trans-Farnesyl diphosphate. Geranyl diphosphate + Isopentenyl diphosphate <=> Diphosphate + trans,trans-Farnesyl diphosphate (R02003, EC 2.5.1.10). Catalysed by farnesyl diphosphate synthase: JR316_0008039; geranylgeranyl diphosphate synthase, type III: JR316_0013315, JR316_0013326.
Step 3: trans,trans-Farnesyl diphosphate + Isopentenyl diphosphate <=> Geranylgeranyl diphosphate. trans,trans-Farnesyl diphosphate + Isopentenyl diphosphate <=> Diphosphate + Geranylgeranyl diphosphate (R02061, EC 2.5.1.29). Catalysed by geranylgeranyl diphosphate synthase, type III: JR316_0013315, JR316_0013326.

Proline biosynthesis, glutamate => proline (module M00015, complete in this genome)
Step 1: L-Glutamate <=> L-Glutamyl 5-phosphate. ATP + L-Glutamate <=> ADP + L-Glutamyl 5-phosphate (R00239, EC 2.7.2.11). Catalysed by glutamate 5-kinase: JR316_0003064, JR316_0003067, JR316_0003069.
Step 2: L-Glutamyl 5-phosphate <=> L-Glutamate 5-semialdehyde. L-Glutamate 5-semialdehyde + Orthophosphate + NADP+ <=> L-Glutamyl 5-phosphate + NADPH + H+ (R03313, EC 1.2.1.41). Catalysed by glutamate-5-semialdehyde dehydrogenase: JR316_0008125.
Step 3: L-Glutamate 5-semialdehyde <=> (S)-1-Pyrroline-5-carboxylate. L-Glutamate 5-semialdehyde <=> (S)-1-Pyrroline-5-carboxylate + H2O (R03314). Non-enzymatic.
Step 4: (S)-1-Pyrroline-5-carboxylate <=> L-Proline. L-Proline + NADP+ <=> (S)-1-Pyrroline-5-carboxylate + NADPH + H+ (R01251, EC 1.5.1.2). Catalysed by pyrroline-5-carboxylate reductase: JR316_0003456.

UDP-Glc biosynthesis, Glc => UDP-Glc (module M00549, complete in this genome)
Step 1: alpha-D-Glucose <=> alpha-D-Glucose 6-phosphate. Reaction R01786 (JR316_0004984, JR316_0012877), as in step 1 of module M00001.
Step 2: alpha-D-Glucose 6-phosphate <=> D-Glucose 1-phosphate. D-Glucose 1-phosphate <=> alpha-D-Glucose 6-phosphate (R00959, EC 5.4.2.2). Catalysed by phosphoglucomutase: JR316_0008002.
Step 3: D-Glucose 1-phosphate <=> UDP-glucose. UTP + D-Glucose 1-phosphate <=> Diphosphate + UDP-glucose (R00289, EC 2.7.7.9). Catalysed by UTP--glucose-1-phosphate uridylyltransferase: JR316_0001933, JR316_0001934.

Phosphatidylcholine (PC) biosynthesis, PE => PC (module M00091, complete in this genome)
Step 1: Phosphatidylethanolamine <=> Phosphatidyl-N-methylethanolamine. S-Adenosyl-L-methionine + Phosphatidylethanolamine <=> S-Adenosyl-L-homocysteine + Phosphatidyl-N-methylethanolamine (R02056, EC 2.1.1.17). Catalysed by phosphatidylethanolamine/phosphatidyl-N-methylethanolamine N-methyltransferase: JR316_0010698; phosphatidylethanolamine N-methyltransferase: JR316_0010781.
Step 2: Phosphatidyl-N-methylethanolamine <=> Phosphatidyl-N-dimethylethanolamine. S-Adenosyl-L-methionine + Phosphatidyl-N-methylethanolamine <=> S-Adenosyl-L-homocysteine + Phosphatidyl-N-dimethylethanolamine (R03424, EC 2.1.1.71). Catalysed by phosphatidylethanolamine/phosphatidyl-N-methylethanolamine N-methyltransferase: JR316_0010698.
Step 3: Phosphatidyl-N-dimethylethanolamine <=> Phosphatidylcholine. S-Adenosyl-L-methionine + Phosphatidyl-N-dimethylethanolamine <=> S-Adenosyl-L-homocysteine + Phosphatidylcholine (R01320, EC 2.1.1.71). Catalysed by phosphatidylethanolamine/phosphatidyl-N-methylethanolamine N-methyltransferase: JR316_0010698.

Phosphatidylethanolamine (PE) biosynthesis, PA => PS => PE (module M00093, complete in this genome)
Step 1: Phosphatidate <=> CDP-diacylglycerol. CTP + Phosphatidate <=> Diphosphate + CDP-diacylglycerol (R01799, EC 2.7.7.41). Catalysed by phosphatidate cytidylyltransferase: JR316_0002325.
Step 2: CDP-diacylglycerol <=> Phosphatidylserine. CDP-diacylglycerol + L-Serine <=> CMP + Phosphatidylserine (R01800, EC 2.7.8.8). Catalysed by CDP-diacylglycerol---serine O-phosphatidyltransferase: JR316_0003695.
Step 3: Phosphatidylserine <=> Phosphatidylethanolamine. Phosphatidylserine <=> Phosphatidylethanolamine + CO2 (R02055, EC 4.1.1.65). Catalysed by phosphatidylserine decarboxylase: JR316_0001429, JR316_0001518, JR316_0001519, JR316_0008075, JR316_0010177.

Arginine biosynthesis, ornithine => arginine (module M00844, complete in this genome)
Step 1: Carbamoyl phosphate + L-Ornithine <=> L-Citrulline. Carbamoyl phosphate + L-Ornithine <=> Orthophosphate + L-Citrulline (R01398, EC 2.1.3.3). Catalysed by ornithine carbamoyltransferase: JR316_0010125, JR316_0012525.
Step 2: L-Citrulline + L-Aspartate <=> N-(L-Arginino)succinate. ATP + L-Citrulline + L-Aspartate <=> AMP + Diphosphate + N-(L-Arginino)succinate (R01954, EC 6.3.4.5). Catalysed by argininosuccinate synthase: JR316_0008287.
Step 3: N-(L-Arginino)succinate <=> L-Arginine + Fumarate. N-(L-Arginino)succinate <=> Fumarate + L-Arginine (R01086, EC 4.3.2.1). Catalysed by argininosuccinate lyase: JR316_0003724.

Ergothioneine biosynthesis, fungi, histidine => ergothioneine (module M01061, complete in this genome)
Step 1: L-Histidine <=> Hercynine. L-Histidine + 3 S-Adenosyl-L-methionine + H+ <=> Hercynine + 3 S-Adenosyl-L-homocysteine (R01169, EC 2.1.1.44). Catalysed by L-histidine Nalpha-methyltransferase / hercynylcysteine S-oxide synthase: JR316_0007212.
Step 2: Hercynine <=> S-(Hercyn-2-yl)-L-cysteine S-oxide. Hercynine + L-Cysteine + Oxygen <=> S-(Hercyn-2-yl)-L-cysteine S-oxide + H2O (R11014, EC 1.21.3.10). Catalysed by L-histidine Nalpha-methyltransferase / hercynylcysteine S-oxide synthase: JR316_0007212.
Step 3: S-(Hercyn-2-yl)-L-cysteine S-oxide <=> Ergothioneine. S-(Hercyn-2-yl)-L-cysteine S-oxide + Reduced acceptor <=> Ergothioneine + Pyruvate + Ammonia + Acceptor (R11023, EC 4.4.1.36). Catalysed by hercynylcysteine S-oxide lyase: JR316_0007686, JR316_0007688.

GDP-Man biosynthesis, Man => GDP-Man (module M01015, complete in this genome)
Step 1: D-Mannose <=> D-Mannose 6-phosphate. ATP + D-Mannose <=> ADP + D-Mannose 6-phosphate (R01326, EC 2.7.1.1). Catalysed by hexokinase: JR316_0004984, JR316_0012877.
Step 2: D-Mannose 6-phosphate <=> D-Mannose 1-phosphate (R01818, EC 5.4.2.8). Catalysed by phosphomannomutase: JR316_0008234, JR316_0008244.
Step 3: D-Mannose 1-phosphate <=> GDP-mannose. GTP + D-Mannose 1-phosphate <=> Diphosphate + GDP-mannose (R00885, EC 2.7.7.13). Catalysed by mannose-1-phosphate guanylyltransferase: JR316_0002121.

Polyamine biosynthesis, arginine => ornithine => putrescine (module M00134, complete in this genome)
Step 1: L-Arginine <=> L-Ornithine. L-Arginine + H2O <=> L-Ornithine + Urea (R00551, EC 3.5.3.1). Catalysed by arginase: JR316_0003426.
Step 2: L-Ornithine <=> Putrescine. L-Ornithine <=> Putrescine + CO2 (R00670, EC 4.1.1.17). Catalysed by ornithine decarboxylase: JR316_0006430.

Cysteine biosynthesis, homocysteine + serine => cysteine (module M00338, complete in this genome)
Step 1: L-Serine + L-Homocysteine <=> L-Cystathionine. L-Serine + L-Homocysteine <=> L-Cystathionine + H2O (R01290, EC 4.2.1.22). Catalysed by cystathionine beta-synthase: JR316_0007978.
Step 2: L-Cystathionine <=> L-Cysteine. L-Cystathionine + H2O <=> L-Cysteine + Ammonia + 2-Oxobutanoate (R01001, EC 4.4.1.1). Catalysed by cystathionine gamma-lyase: JR316_0010297.

Glycogen degradation, glycogen => glucose-6P (module M00855, complete in this genome)
Step 1: Starch <=> D-Glucose 1-phosphate. Starch + Orthophosphate <=> Amylose + D-Glucose 1-phosphate (R02111, EC 2.4.1.1). Catalysed by glycogen phosphorylase: JR316_0010451, JR316_0010579; glycogen debranching enzyme: JR316_0008177.
Step 2: D-Glucose 1-phosphate <=> D-Glucose 6-phosphate (R08639, EC 5.4.2.2). Catalysed by phosphoglucomutase: JR316_0008002.

Lipoic acid biosynthesis, eukaryotes, octanoyl-ACP => dihydrolipoyl-H (module M00882, complete in this genome)
Step 1: Octanoyl-[acp] <=> [Glycine cleavage system H]-N6-octanoyl-L-lysine. Octanoyl-[acp] + Glycine cleavage system H <=> [Glycine cleavage system H]-N6-octanoyl-L-lysine + Acyl-carrier protein (R12428, EC 2.3.1.181). Catalysed by lipoyl(octanoyl) transferase 2: JR316_0000750.
Step 2: [Glycine cleavage system H]-N6-octanoyl-L-lysine <=> Dihydrolipoylprotein. [Glycine cleavage system H]-N6-octanoyl-L-lysine + [Fe-S] cluster scaffold protein carrying a [4Fe-4S]2+ cluster + 2 S-Adenosyl-L-methionine + 2 Reduced [2Fe-2S] ferredoxin + 8 H+ <=> Dihydrolipoylprotein + [Fe-S] cluster scaffold protein + 2 Hydrogen sulfide + 4 Fe2+ + 2 L-Methionine + 2 5'-Deoxyadenosine + 2 Oxidized [2Fe-2S] ferredoxin (R12424, EC 2.8.1.8). Catalysed by lipoyl synthase: JR316_0000870.

GDP-L-Fuc biosynthesis, GDP-Man => GDP-L-Fuc (module M01016, complete in this genome)
Step 1: GDP-mannose <=> GDP-4-dehydro-6-deoxy-D-mannose. GDP-mannose <=> GDP-4-dehydro-6-deoxy-D-mannose + H2O (R00888, EC 4.2.1.47). Catalysed by GDPmannose 4,6-dehydratase: JR316_0013080.
Step 2: GDP-4-dehydro-6-deoxy-D-mannose <=> GDP-L-fucose. GDP-L-fucose + NADP+ <=> GDP-4-dehydro-6-deoxy-D-mannose + NADPH + H+ (R05692, EC 1.1.1.271). Catalysed by GDP-L-fucose synthase: JR316_0013079.

beta-Oxidation (module M00087, partly present)
Step 1: Palmitoyl-CoA <=> trans-Hexadec-2-enoyl-CoA. Palmitoyl-CoA + FAD <=> trans-Hexadec-2-enoyl-CoA + FADH2 (R01279, EC 1.3.8.7). Catalysed by acyl-CoA dehydrogenase: JR316_0004712.
Step 2: trans-Hexadec-2-enoyl-CoA <=> (S)-3-Hydroxyhexadecanoyl-CoA. (S)-3-Hydroxyhexadecanoyl-CoA <=> trans-Hexadec-2-enoyl-CoA + H2O (R04738, EC 4.2.1.17). Catalysed by enoyl-CoA hydratase: JR316_0002136.
Step 3: (S)-3-Hydroxyhexadecanoyl-CoA <=> 3-Oxopalmitoyl-CoA. Reaction R04737.
Step 4: 3-Oxopalmitoyl-CoA <=> Tetradecanoyl-CoA + Acetyl-CoA. Tetradecanoyl-CoA + Acetyl-CoA <=> CoA + 3-Oxopalmitoyl-CoA (R03991, EC 2.3.1.16). Catalysed by acetyl-CoA acyltransferase 1: JR316_0008480, JR316_0008519.
Step 5: Tetradecanoyl-CoA <=> trans-Tetradec-2-enoyl-CoA. Tetradecanoyl-CoA + FAD <=> trans-Tetradec-2-enoyl-CoA + FADH2 (R03990, EC 1.3.8.7). Catalysed by acyl-CoA dehydrogenase: JR316_0004712.
Step 6: trans-Tetradec-2-enoyl-CoA <=> (S)-3-Hydroxytetradecanoyl-CoA. (S)-3-Hydroxytetradecanoyl-CoA <=> trans-Tetradec-2-enoyl-CoA + H2O (R04740, EC 4.2.1.17). Catalysed by enoyl-CoA hydratase: JR316_0002136.
Step 7: (S)-3-Hydroxytetradecanoyl-CoA <=> 3-Oxotetradecanoyl-CoA. Reaction R04739.
Step 8: 3-Oxotetradecanoyl-CoA <=> Lauroyl-CoA + Acetyl-CoA. Lauroyl-CoA + Acetyl-CoA <=> CoA + 3-Oxotetradecanoyl-CoA (R03858, EC 2.3.1.16). Catalysed by acetyl-CoA acyltransferase 1: JR316_0008480, JR316_0008519.
Step 9: Lauroyl-CoA <=> 2-trans-Dodecenoyl-CoA. Lauroyl-CoA + FAD <=> 2-trans-Dodecenoyl-CoA + FADH2 (R03857, EC 1.3.8.7). Catalysed by acyl-CoA dehydrogenase: JR316_0004712.
Step 10: 2-trans-Dodecenoyl-CoA <=> (S)-3-Hydroxydodecanoyl-CoA. (S)-3-Hydroxydodecanoyl-CoA <=> 2-trans-Dodecenoyl-CoA + H2O (R04170, EC 4.2.1.17). Catalysed by enoyl-CoA hydratase: JR316_0002136.
Step 11: (S)-3-Hydroxydodecanoyl-CoA <=> 3-Oxododecanoyl-CoA. Reaction R04741.
Step 12: 3-Oxododecanoyl-CoA <=> Decanoyl-CoA + Acetyl-CoA. Decanoyl-CoA + Acetyl-CoA <=> CoA + 3-Oxododecanoyl-CoA (R04742, EC 2.3.1.16). Catalysed by acetyl-CoA acyltransferase 1: JR316_0008480, JR316_0008519.
Step 13: Decanoyl-CoA <=> trans-Dec-2-enoyl-CoA. Decanoyl-CoA + FAD <=> trans-Dec-2-enoyl-CoA + FADH2 (R04754, EC 1.3.8.7). Catalysed by acyl-CoA dehydrogenase: JR316_0004712.
Step 14: trans-Dec-2-enoyl-CoA <=> (S)-Hydroxydecanoyl-CoA. (S)-Hydroxydecanoyl-CoA <=> trans-Dec-2-enoyl-CoA + H2O (R04744, EC 4.2.1.17). Catalysed by enoyl-CoA hydratase: JR316_0002136.
Step 15: (S)-Hydroxydecanoyl-CoA <=> 3-Oxodecanoyl-CoA. Reaction R04743.
Step 16: 3-Oxodecanoyl-CoA <=> Octanoyl-CoA + Acetyl-CoA. Octanoyl-CoA + Acetyl-CoA <=> CoA + 3-Oxodecanoyl-CoA (R03778, EC 2.3.1.16). Catalysed by acetyl-CoA acyltransferase 1: JR316_0008480, JR316_0008519.
Step 17: Octanoyl-CoA <=> trans-Oct-2-enoyl-CoA. Octanoyl-CoA + FAD <=> trans-Oct-2-enoyl-CoA + FADH2 (R03777, EC 1.3.8.7). Catalysed by acyl-CoA dehydrogenase: JR316_0004712.
Step 18: trans-Oct-2-enoyl-CoA <=> (S)-3-Hydroxyoctanoyl-CoA. (S)-3-Hydroxyoctanoyl-CoA <=> trans-Oct-2-enoyl-CoA + H2O (R04746, EC 4.2.1.17). Catalysed by enoyl-CoA hydratase: JR316_0002136.
Step 19: (S)-3-Hydroxyoctanoyl-CoA <=> 3-Oxooctanoyl-CoA. Reaction R04745.
Step 20: 3-Oxooctanoyl-CoA <=> Hexanoyl-CoA + Acetyl-CoA. Hexanoyl-CoA + Acetyl-CoA <=> CoA + 3-Oxooctanoyl-CoA (R04747, EC 2.3.1.16). Catalysed by acetyl-CoA acyltransferase 1: JR316_0008480, JR316_0008519.
Step 21: Hexanoyl-CoA <=> trans-Hex-2-enoyl-CoA. Hexanoyl-CoA + FAD <=> trans-Hex-2-enoyl-CoA + FADH2 (R04751, EC 1.3.8.5, 1.3.8.7). Catalysed by acyl-CoA dehydrogenase: JR316_0004712; short-chain 2-methylacyl-CoA dehydrogenase: JR316_0005128.
Step 22: trans-Hex-2-enoyl-CoA <=> (S)-Hydroxyhexanoyl-CoA. (S)-Hydroxyhexanoyl-CoA <=> trans-Hex-2-enoyl-CoA + H2O (R04749, EC 4.2.1.17). Catalysed by enoyl-CoA hydratase: JR316_0002136.
Step 23: (S)-Hydroxyhexanoyl-CoA <=> 3-Oxohexanoyl-CoA. Reaction R04748.
Step 24: 3-Oxohexanoyl-CoA <=> Butanoyl-CoA + Acetyl-CoA. Acetyl-CoA + Butanoyl-CoA <=> CoA + 3-Oxohexanoyl-CoA (R01177, EC 2.3.1.16, 2.3.1.9). Catalysed by acetyl-CoA C-acetyltransferase: JR316_0005014; acetyl-CoA acyltransferase 1: JR316_0008480, JR316_0008519.
Step 25: Butanoyl-CoA <=> Crotonoyl-CoA. Butanoyl-CoA + FAD <=> FADH2 + Crotonoyl-CoA (R01175, EC 1.3.8.7). Catalysed by acyl-CoA dehydrogenase: JR316_0004712; short-chain 2-methylacyl-CoA dehydrogenase: JR316_0005128.
Step 26: Crotonoyl-CoA <=> (S)-3-Hydroxybutanoyl-CoA. (S)-3-Hydroxybutanoyl-CoA <=> Crotonoyl-CoA + H2O (R03026, EC 4.2.1.17). Catalysed by enoyl-CoA hydratase: JR316_0002136.
Step 27: (S)-3-Hydroxybutanoyl-CoA <=> Acetoacetyl-CoA. Reaction R01975.
Step 28: Acetoacetyl-CoA <=> Acetyl-CoA. 2 Acetyl-CoA <=> CoA + Acetoacetyl-CoA (R00238, EC 2.3.1.16, 2.3.1.9). Catalysed by acetyl-CoA C-acetyltransferase: JR316_0005014; acetyl-CoA acyltransferase 1: JR316_0008480, JR316_0008519.

Ergocalciferol biosynthesis, FPP => ergosterol/ergocalciferol (module M00102, partly present)
Step 1: trans,trans-Farnesyl diphosphate <=> Presqualene diphosphate. 2 trans,trans-Farnesyl diphosphate <=> Diphosphate + Presqualene diphosphate (R00702, EC 2.5.1.21). Catalysed by farnesyl-diphosphate farnesyltransferase: JR316_0007733.
Step 2: Presqualene diphosphate <=> Squalene. Presqualene diphosphate + NADPH + H+ <=> Diphosphate + Squalene + NADP+ (R02872, EC 2.5.1.21). Catalysed by farnesyl-diphosphate farnesyltransferase: JR316_0007733.
Step 3: Squalene <=> (S)-2,3-Epoxysqualene. Squalene + Oxygen + [Reduced NADPH---hemoprotein reductase] <=> (S)-2,3-Epoxysqualene + [Oxidized NADPH---hemoprotein reductase] + H2O (R02874, EC 1.14.14.17). Catalysed by squalene monooxygenase: JR316_0007707.
Step 4: (S)-2,3-Epoxysqualene <=> Lanosterol (R03199, EC 5.4.99.7). Catalysed by lanosterol synthase: JR316_0008240.
Step 5: Lanosterol <=> 4,4-Dimethyl-5alpha-cholesta-8,14,24-trien-3beta-ol. Lanosterol + 3 [Reduced NADPH---hemoprotein reductase] + 3 Oxygen <=> 4,4-Dimethyl-5alpha-cholesta-8,14,24-trien-3beta-ol + Formate + 3 [Oxidized NADPH---hemoprotein reductase] + 4 H2O (R05640, EC 1.14.14.154). Catalysed by sterol 14alpha-demethylase: JR316_0005821, JR316_0009091, JR316_0010058.
Step 6: 4,4-Dimethyl-5alpha-cholesta-8,14,24-trien-3beta-ol <=> 14-Demethyllanosterol. 14-Demethyllanosterol + NADP+ <=> 4,4-Dimethyl-5alpha-cholesta-8,14,24-trien-3beta-ol + NADPH + H+ (R05639, EC 1.3.1.70). Catalysed by Delta14-sterol reductase: JR316_0006032, JR316_0006041.
Step 7: 14-Demethyllanosterol <=> 4alpha-Methylzymosterol-4-carboxylate. 14-Demethyllanosterol + 6 Ferrocytochrome b5 + 3 Oxygen + 6 H+ <=> 4alpha-Methylzymosterol-4-carboxylate + 6 Ferricytochrome b5 + 4 H2O (R07509, EC 1.14.18.9). Catalysed by methylsterol monooxygenase: JR316_0012284.
Step 8: 4alpha-Methylzymosterol-4-carboxylate <=> 3-Keto-4-methylzymosterol. 4alpha-Methylzymosterol-4-carboxylate + NADP+ <=> 3-Keto-4-methylzymosterol + NADPH + H+ + CO2 (R07494, EC 1.1.1.170). Catalysed by sterol-4alpha-carboxylate 3-dehydrogenase (decarboxylating): JR316_0007059.
Step 9: 3-Keto-4-methylzymosterol <=> 4alpha-Methylzymosterol. Reaction R07495.
Step 10: 4alpha-Methylzymosterol <=> 4alpha-Carboxy-5alpha-cholesta-8,24-dien-3beta-ol. 4alpha-Methylzymosterol + 6 Ferrocytochrome b5 + 3 Oxygen + 6 H+ <=> 4alpha-Carboxy-5alpha-cholesta-8,24-dien-3beta-ol + 6 Ferricytochrome b5 + 4 H2O (R12403, EC 1.14.18.9). Catalysed by methylsterol monooxygenase: JR316_0012284.
Step 11: 4alpha-Carboxy-5alpha-cholesta-8,24-dien-3beta-ol <=> Zymosterone. 4alpha-Carboxy-5alpha-cholesta-8,24-dien-3beta-ol + NADP+ <=> Zymosterone + NADPH + H+ + CO2 (R12404, EC 1.1.1.170). Catalysed by sterol-4alpha-carboxylate 3-dehydrogenase (decarboxylating): JR316_0007059.
Step 12: Zymosterone <=> Zymosterol. Reaction R12405.
Step 13: Zymosterol <=> Fecosterol. S-Adenosyl-L-methionine + Zymosterol <=> S-Adenosyl-L-homocysteine + Fecosterol (R04427, EC 2.1.1.41). Catalysed by sterol 24-C-methyltransferase: JR316_0008774.
Step 14: Fecosterol <=> Episterol (R07497). Catalysed by C-8 sterol isomerase: JR316_0005185.
Step 15: Episterol <=> 5-Dehydroepisterol. Episterol + 2 Ferrocytochrome b5 + Oxygen + 2 H+ <=> 5-Dehydroepisterol + 2 Ferricytochrome b5 + 2 H2O (R07491, EC 1.14.19.20). Catalysed by Delta7-sterol 5-desaturase: JR316_0005992.
Step 16: 5-Dehydroepisterol <=> Ergosta-5,7,22,24(28)-tetraen-3beta-ol. 5-Dehydroepisterol + NADPH + H+ + Oxygen <=> Ergosta-5,7,22,24(28)-tetraen-3beta-ol + NADP+ + 2 H2O (R07506, EC 1.14.19.41). Catalysed by sterol 22-desaturase: JR316_0000711.
Step 17: Ergosta-5,7,22,24(28)-tetraen-3beta-ol <=> Ergosterol. Ergosterol + NADP+ <=> Ergosta-5,7,22,24(28)-tetraen-3beta-ol + NADPH + H+ (R05641, EC 1.3.1.71). Catalysed by Delta24(24(1))-sterol reductase: JR316_0007953.
Step 18: Ergosterol <=> Vitamin D2. Ergosterol + hn <=> Vitamin D2 (R03677). Non-enzymatic.
